Arginine and proline metabolism in an organism or community that the file does not name
Subsystem of Model Exported from COBRA Toolbox (emilpaulitz/PCM), a genome-scale metabolic model of an organism or community that the file does not name. It holds 44 reactions and 23 genes.

- H2O, water + 2 Adenosine 5-triphosphate + Glutamine + Bicarbonate + 3.20594 prot_G00399 + 1.25618 prot_G00702 -> 2 Adenosine 5-diphosphate + Orthophosphate + Glutamate + 2 H+, proton + Carbamoyl phosphate in the chloroplast. CBP synthase (EC 6.3.5.5), encoded by ATJea_1G36610 and ATJea_3G36750.
- Adenosine 5-diphosphate + N-Acetyl-L-glutamate 5-phosphate + 0.04492 prot_G00711 -> Adenosine 5-triphosphate + H+, proton + N-Acetyl-L-glutamate in the chloroplast. ATP:N-acetyl-L-glutamate 5-phosphotransferase (reversible) (EC 2.7.2.8), encoded by ATJea_3G52860.
- H2O, water + 2 Adenosine 5-triphosphate + CO2, carbon dioxide + Ammonia + 6.30003 prot_Q42601 -> 2 Adenosine 5-diphosphate + Orthophosphate + 3 H+, proton + Carbamoyl phosphate in the chloroplast. carbon-dioxide:ammonia ligase (ADP-forming,carbamate-phosphorylating) (EC 6.3.4.16), encoded by At1g29900. Imported from aragem model, gpr from Uniprot
- Nicotinamide adenine dinucleotide - reduced + alpha-Ketoglutarate, 2-Oxoglutarate + H+, proton + Ammonia + 0.168154 prot_Q9LV03 -> H2O, water + Glutamate + Nicotinamide adenine dinucleotide in the chloroplast. L-glutamate:NAD+ oxidoreductase (deaminating) (reversible) (EC 1.4.1.14, 1.4.1.2, 1.4.1.3), encoded by At5g53460. Imported from aragem model, gpr from Uniprot
- H2O, water + Glutamate + Nicotinamide adenine dinucleotide + 0.414779 prot_Q9LV03 -> Nicotinamide adenine dinucleotide - reduced + alpha-Ketoglutarate, 2-Oxoglutarate + H+, proton + Ammonia in the chloroplast. L-glutamate:NAD+ oxidoreductase (deaminating) (EC 1.4.1.14, 1.4.1.2, 1.4.1.3), encoded by At5g53460. Imported from aragem model, gpr from Uniprot
- Nicotinamide adenine dinucleotide phosphate - reduced + alpha-Ketoglutarate, 2-Oxoglutarate + H+, proton + Ammonia + 0.448082 prot_standard -> H2O, water + Nicotinamide adenine dinucleotide phosphate + Glutamate in the chloroplast. L-glutamate:NADP+ oxidoreductase (deaminating) (reversible) (EC 1.4.1.13, 1.4.1.3, 1.4.1.4), no gene assigned. Imported from aragem model, gpr from Uniprot
- H2O, water + Nicotinamide adenine dinucleotide phosphate + Glutamate + 0.448082 prot_standard -> Nicotinamide adenine dinucleotide phosphate - reduced + alpha-Ketoglutarate, 2-Oxoglutarate + H+, proton + Ammonia in the chloroplast. L-glutamate:NADP+ oxidoreductase (deaminating) (EC 1.4.1.13, 1.4.1.3, 1.4.1.4), no gene assigned. Imported from aragem model, gpr from Uniprot
- alpha-Ketoglutarate, 2-Oxoglutarate + Aspartate + 0.0205236 prot_G00540 -> Glutamate + Oxaloacetate in the chloroplast. L-Aspartate:2-oxoglutarate aminotransferase (EC 2.6.1.1), encoded by ATJea_2G21950.
- [FA0705] CoA 2:0 [Acetyl coenzyme A] + Glutamate + H+, proton + 23.9241 prot_Q84JF4 -> N-Acetyl-L-glutamate + Coenzyme A in the chloroplast. acetyl-CoA:L-glutamate N-acetyltransferase (EC 2.3.1.1), encoded by At2g22910.
- N-Acetyl-L-glutamate + Coenzyme A + 23.9241 prot_Q84JF4 -> [FA0705] CoA 2:0 [Acetyl coenzyme A] + Glutamate + H+, proton in the chloroplast. acetyl-CoA:L-glutamate N-acetyltransferase (reversible) (EC 2.3.1.1), encoded by At2g22910.
- [FA0705] CoA 2:0 [Acetyl coenzyme A] + Glutamate + H+, proton + 17.3483 prot_Q9ZUR7 -> N-Acetyl-L-glutamate + Coenzyme A in the chloroplast. acetyl-CoA:L-glutamate N-acetyltransferase (EC 2.3.1.1), encoded by At2g37500.
- N-Acetyl-L-glutamate + Coenzyme A + 17.3483 prot_Q9ZUR7 -> [FA0705] CoA 2:0 [Acetyl coenzyme A] + Glutamate + H+, proton in the chloroplast. acetyl-CoA:L-glutamate N-acetyltransferase (reversible) (EC 2.3.1.1), encoded by At2g37500.
- [FA0705] CoA 2:0 [Acetyl coenzyme A] + Glutamate + H+, proton + 24.0011 prot_B5X4Z4 -> N-Acetyl-L-glutamate + Coenzyme A in the chloroplast. acetyl-CoA:L-glutamate N-acetyltransferase (EC 2.3.1.1), encoded by At4g37670.
- N-Acetyl-L-glutamate + Coenzyme A + 24.0011 prot_B5X4Z4 -> [FA0705] CoA 2:0 [Acetyl coenzyme A] + Glutamate + H+, proton in the chloroplast. acetyl-CoA:L-glutamate N-acetyltransferase (reversible) (EC 2.3.1.1), encoded by At4g37670.
- Glutamate + Oxaloacetate + 0.0205236 prot_G00540 -> alpha-Ketoglutarate, 2-Oxoglutarate + Aspartate in the chloroplast. L-Aspartate:2-oxoglutarate aminotransferase (reversible) (EC 2.6.1.1), encoded by ATJea_2G21950.
- alpha-Ketoglutarate, 2-Oxoglutarate + Aspartate + 0.0206185 prot_G00962 -> Glutamate + Oxaloacetate in the chloroplast. L-Aspartate:2-oxoglutarate aminotransferase (EC 2.6.1.1), encoded by ATJea_4G38860.
- Glutamate + Oxaloacetate + 0.0206185 prot_G00962 -> alpha-Ketoglutarate, 2-Oxoglutarate + Aspartate in the chloroplast. L-Aspartate:2-oxoglutarate aminotransferase (reversible) (EC 2.6.1.1), encoded by ATJea_4G38860.
- alpha-Ketoglutarate, 2-Oxoglutarate + L-Ornithine + H+, proton + 0.448082 prot_standard -> Glutamate + L-glutamic in the chloroplast. L-ornithine:2-oxo-acid aminotransferase (EC 2.6.1.13), no gene assigned. Evidence and GPR from Uniprot or BRENDA
- Glutamate + L-glutamic + 0.448082 prot_standard -> alpha-Ketoglutarate, 2-Oxoglutarate + L-Ornithine + H+, proton in the chloroplast. L-ornithine:2-oxo-acid aminotransferase (reversible) (EC 2.6.1.13), no gene assigned. Evidence and GPR from Uniprot or BRENDA
- alpha-Ketoglutarate, 2-Oxoglutarate + H+, proton + N-Acetylornithine + 7.27509 prot_G00289 -> Glutamate + N-Acetyl-L-glutamate 5-semialdehyde in the chloroplast. N2-Acetyl-L-ornithine:2-oxoglutarate aminotransferase (EC 2.6.1.11), encoded by ATJea_1G72720.
- Glutamate + H+, proton + N-Acetylornithine + 0.225797 prot_G00582 -> L-Ornithine + N-Acetyl-L-glutamate in the chloroplast. N2-Acetyl-L-ornithine:L-glutamate N-acetyltransferase (EC 2.3.1.35), encoded by ATJea_2G36440.
- L-Ornithine + Urea + 0.00931979 prot_Q9ZPF5 -> H2O, water + L-Arginine in the chloroplast. L-arginine amidinohydrolase (reversible) (EC 3.5.3.1), encoded by At4g08870. Imported from aragem model, gpr from Uniprot
- H2O, water + Glutamine + 2.95353 prot_G00587 -> Glutamate + Ammonia in the chloroplast. L-glutamine amidohydrolase (EC 1.4.7.1, 2.6.1.85, 6.3.4.2, 6.3.5.5), encoded by ATJea_2G28100.
- Glutamate + N-Acetyl-L-glutamate 5-semialdehyde + 7.27509 prot_G00289 -> alpha-Ketoglutarate, 2-Oxoglutarate + H+, proton + N-Acetylornithine in the chloroplast. N2-Acetyl-L-ornithine:2-oxoglutarate aminotransferase (reversible) (EC 2.6.1.11), encoded by ATJea_1G72720.
- L-Arginine + 2 H+, proton + Fumarate + 0.00456598 prot_G01330 -> N-(L-Arginino)succinate in the chloroplast. 2-(Nomega-L-arginino)succinate arginine-lyase (fumarate-forming) (reversible) (EC 4.3.2.1), encoded by ATJea_5G19300.
- N-(L-Arginino)succinate + 0.00456598 prot_G01330 -> L-Arginine + 2 H+, proton + Fumarate in the chloroplast. 2-(Nomega-L-arginino)succinate arginine-lyase (fumarate-forming) (EC 4.3.2.1), encoded by ATJea_5G19300.
- H2O, water + L-Arginine + 0.00931979 prot_Q9ZPF5 -> L-Ornithine + Urea in the chloroplast. L-arginine amidinohydrolase (EC 3.5.3.1), encoded by At4g08870. Imported from aragem model, gpr from Uniprot
- L-Ornithine + Carbamoyl phosphate + 0.0126741 prot_G00188 -> Orthophosphate + L-Citrulline in the chloroplast. Carbamoyl-phosphate:L-ornithine carbamoyltransferase (EC 2.1.3.3), encoded by ATJea_1G67630.
- Orthophosphate + L-Citrulline + 0.105617 prot_G00188 -> L-Ornithine + Carbamoyl phosphate in the chloroplast. Carbamoyl-phosphate:L-ornithine carbamoyltransferase (reversible) (EC 2.1.3.3), encoded by ATJea_1G67630.
- Adenosine 5-triphosphate + Aspartate + L-Citrulline + 0.723137 prot_G01144 -> Adenosine 5-monophosphate + Diphosphate, Pyrophosphate + N-(L-Arginino)succinate in the chloroplast. L-Citrulline:L-aspartate ligase (AMP-forming) (EC 6.3.4.5), encoded by ATJea_4G31660.
- L-Arginine + 1.92361 prot_Q9SI64 -> Agmatine + CO2, carbon dioxide in the chloroplast. L-arginine carboxy-lyase (agmatine-forming) (EC 4.1.1.19), encoded by At2g16500. Imported from aragem model, gpr from Uniprot
- H2O, water + Agmatine + 3.51667 prot_Q9ZPF5 -> Urea + Putrescine in the chloroplast. agmatine amidinohydrolase (EC 3.5.3.11), encoded by At4g08870. Imported from aragem model, gpr from Uniprot
- L-Arginine + 1.94997 prot_O23141 -> Agmatine + CO2, carbon dioxide in the chloroplast. L-arginine carboxy-lyase (agmatine-forming) (EC 4.1.1.19), encoded by At4g34710. Imported from aragem model, gpr from Uniprot
- Nicotinamide adenine dinucleotide - reduced + 2 H+, proton + (S)-1-pyrroline-5-carboxylate + 0.448082 prot_standard -> L-Proline + Nicotinamide adenine dinucleotide in the chloroplast. L-proline:NAD+ 5-oxidoreductase (reversible) (EC 1.5.1.2), no gene assigned.
- L-Proline + Nicotinamide adenine dinucleotide + 0.448082 prot_standard -> Nicotinamide adenine dinucleotide - reduced + 2 H+, proton + (S)-1-pyrroline-5-carboxylate in the chloroplast. L-proline:NAD+ 5-oxidoreductase (EC 1.5.1.2), no gene assigned.
- Adenosine 5-triphosphate + H+, proton + N-Acetyl-L-glutamate + 0.04492 prot_G00711 -> Adenosine 5-diphosphate + N-Acetyl-L-glutamate 5-phosphate in the chloroplast. ATP:N-acetyl-L-glutamate 5-phosphotransferase (EC 2.7.2.8), encoded by ATJea_3G52860.
- Nicotinamide adenine dinucleotide phosphate - reduced + N-Acetyl-L-glutamate 5-phosphate + 6.93603 prot_G00529 -> Nicotinamide adenine dinucleotide phosphate + Orthophosphate + H+, proton + N-Acetyl-L-glutamate 5-semialdehyde in the chloroplast. N-acetyl-L-glutamate-5-semialdehyde:NADP+ 5-oxidoreductase (phosphrylating) (reversible) (EC 1.2.1.38), encoded by ATJea_2G19800.
- H2O, water + H+, proton + (S)-1-pyrroline-5-carboxylate -> L-glutamic in the chloroplast. (spontaneous) (reversible), no gene assigned.
- L-glutamic -> H2O, water + H+, proton + (S)-1-pyrroline-5-carboxylate in the chloroplast. (spontaneous), no gene assigned.
- H2O, water + Glutamine + 5.08203 prot_G00578 -> Glutamate + Ammonia in the chloroplast. L-glutamine amidohydrolase (EC 1.4.7.1, 2.6.1.85, 6.3.4.2, 6.3.5.5), encoded by ATJea_2G40170.
- H2O, water + Glutamine + 5.05549 prot_G01334 -> Glutamate + Ammonia in the chloroplast. L-glutamine amidohydrolase (EC 1.4.7.1, 2.6.1.85, 6.3.4.2, 6.3.5.5), encoded by ATJea_5G13080.
- H2O, water + Glutamine + 6.92322 prot_G01313 -> Glutamate + Ammonia in the chloroplast. L-glutamine amidohydrolase (EC 1.4.7.1, 2.6.1.85, 6.3.4.2, 6.3.5.5), encoded by ATJea_5G52320.
- H2O, water + N-Acetylornithine + 0.448082 prot_standard -> Acetate + L-Ornithine + H+, proton in the chloroplast. N2-acetyl-L-ornithine amidohydrolase (EC 3.5.1.14, 3.5.1.16), no gene assigned. Evidence and GPR from Uniprot or BRENDA
- Nicotinamide adenine dinucleotide phosphate + Orthophosphate + H+, proton + N-Acetyl-L-glutamate 5-semialdehyde + 6.93603 prot_G00529 -> Nicotinamide adenine dinucleotide phosphate - reduced + N-Acetyl-L-glutamate 5-phosphate in the chloroplast. N-acetyl-L-glutamate-5-semialdehyde:NADP+ 5-oxidoreductase (phosphrylating) (EC 1.2.1.38), encoded by ATJea_2G19800.